KBase model GCF_000298115.2: Folate biosynthesis
Organism: Lentilactobacillus buchneri subsp. silagei CD034
12 reactions and 7 genes.
The model file names no subsystems; reactions are grouped by the subsystem or pathway that their identifiers have in BiGG, VMH, KEGG or MetaCyc, so a group may be only a fragment of its pathway.

- L-Glutamine + Chorismate <=> L-Glutamate + ADC in the cytosol. chorismate:L-glutamine aminotransferase (EC 2.6.1.85), encoded by LBUCD034_RS11865.
- ATP + L-Glutamate + Dihydropteroate => ADP + Phosphate + H+ + Dihydrofolate in the cytosol. 7,8-dihydropteroate:L-glutamate ligase (ADP-forming) (EC 6.3.2.12, 6.3.2.17), encoded by LBUCD034_RS06000 and LBUCD034_RS05025.
- ATP + L-Glutamate + Tetrahydrofolate => ADP + Phosphate + H+ + THF-L-glutamate in the cytosol. Tetrahydrofolate:L-glutamate gamma-ligase (ADP-forming) (EC 6.3.2.17), encoded by LBUCD034_RS06000 and LBUCD034_RS05025.
- ADC => Pyruvate + H+ + ABEE in the cytosol. 4-amino-4-deoxychorismate pyruvate-lyase (EC 4.1.3.38), no gene assigned.
- ABEE + 2-Amino-4-hydroxy-6-hydroxymethyl-7-8-dihydropteridinediphosphate => PPi + H+ + Dihydropteroate in the cytosol. 2-amino-4-hydroxy-6-hydroxymethyl-7,8-dihydropteridine-diphosphate:4-aminobenzoate 2-amino-4-hydroxydihydropteridine-6-methenyltransferase (EC 2.5.1.15), encoded by LBUCD034_RS06005.
- ABEE + 6-hydroxymethyl dihydropterin <=> H2O + Dihydropteroate in the cytosol. 2-amino-4-hydroxy-6-hydroxymethyl-7,8-dihydropteridine:4-aminobenzoate 2-amino-4-hydroxydihydropteridine-6-methenyltransferase (EC 2.5.1.15), encoded by LBUCD034_RS06005.
- H2O + GTP => Formamidopyrimidine nucleoside triphosphate in the cytosol. GTP 8,9-hydrolase (EC 3.5.4.16), encoded by LBUCD034_RS05995.
- H2O + Formamidopyrimidine nucleoside triphosphate <=> Formate + H+ + 2,5-Diaminopyrimidine nucleoside triphosphate in the cytosol. formamidopyrimidine nucleoside triphosphate amidohydrolase (EC 3.5.4.16), encoded by LBUCD034_RS05995.
- 2,5-Diaminopyrimidine nucleoside triphosphate <=> 2,5-Diamino-6-(5'-triphosphoryl-3',4'-trihydroxy-2'-oxopentyl)- amino-4-oxopyrimidine in the cytosol. 2,5-Diaminopyrimidine nucleoside triphosphate mutase (EC 3.5.4.16), encoded by LBUCD034_RS05995.
- 2,5-Diamino-6-(5'-triphosphoryl-3',4'-trihydroxy-2'-oxopentyl)- amino-4-oxopyrimidine => H2O + 7,8-Dihydroneopterin 3'-triphosphate in the cytosol. 2-Amino-4-hydroxy-6-(erythro-1,2,3-trihydroxypropyl) dihydropteridine triphosphate hydrolase (EC 3.5.4.16), encoded by LBUCD034_RS05995.
- 3 H2O + 7,8-Dihydroneopterin 3'-triphosphate => 3 Phosphate + 3 H+ + Dihydroneopterin in the cytosol. 2-Amino-4-hydroxy-6-(erythro-1,2,3-trihydroxypropyl) dihydropteridine triphosphate phosphohydrolase (alkaline optimum) (EC 3.1.3.1), encoded by LBUCD034_RS02345.
- Dihydroneopterin <=> Glycolaldehyde + 6-hydroxymethyl dihydropterin in the cytosol. 2-amino-4-hydroxy-6-(D-erythro-1,2,3-trihydroxypropyl)-7,8-dihydropteridine glycolaldehyde-lyase (EC 4.1.2.25), encoded by LBUCD034_RS05990.

Genes: LBUCD034_RS06005, LBUCD034_RS05990, LBUCD034_RS05995, LBUCD034_RS02345, LBUCD034_RS11865, LBUCD034_RS06000, LBUCD034_RS05025